One subsystem of The Consensus Genome-Scale Metabolic Model of Yeast (hongzhonglu/digital_cell_course), a genome-scale metabolic model of Saccharomyces cerevisiae S288C: 15 reactions and 24 genes.

1. acetyl-CoA synthetase, EC 6.2.1.1
   acetate + ATP + CoA -> acetyl-CoA + AMP + diphosphate  (cytoplasm)
   Genes: ACS1 or ACS2
   Evidence: PMID 8910545

2. malate synthase, EC 2.3.3.9
   acetyl-CoA + glyoxylate + H2O -> (S)-malate + CoA + H+  (cytoplasm)
   Genes: DAL7 or MLS1

3. acetyl-CoA synthetase nuclear, EC 6.2.1.1
   acetate + ATP + CoA -> acetyl-CoA + AMP + diphosphate  (nucleus)
   Genes: ACS2
   Evidence: PMID 16857587

4. homocitrate synthase, EC 2.3.3.14
   2-oxoglutarate + acetyl-CoA + H2O -> CoA + H+ + homocitrate  (nucleus)
   Genes: LYS21 or LYS20
   Note: MetaNetX ID curated (PR #220)

5. aldehyde dehydrogenase (acetylaldehyde, NADP), EC 1.2.1.5
   acetaldehyde + H2O + NADP(+) -> acetate + 2 H+ + NADPH  (mitochondrion)
   Genes: ALD5 or ALD4
   Evidence: PMID 15256563

6. malic enzyme (NAD), EC 1.1.1.38
   (S)-malate + NAD -> CO2 + NADH + pyruvate  (mitochondrion)
   Genes: MAE1
   Evidence: PMID 9603875, 15491864, 22851014

7. (R)-2-hydroxyglutarate:pyruvate oxidoreductase, EC 1.1.99.40
   pyruvate + 2-hydroxyglutarate -> (R)-lactate + 2-oxoglutarate  (mitochondrion)
   Genes: DLD2 or DLD3

8. homocitrate synthase, EC 2.3.3.14
   2-oxoglutarate + acetyl-CoA + H2O -> CoA + H+ + homocitrate  (mitochondrion)
   Genes: LYS21 or LYS20
   Note: MetaNetX ID curated (PR #220)

9. (R)-lactate:ferricytochrome-c 2-oxidoreductase, EC 1.1.2.4, 1.1.99.-
   (R)-lactate [cytoplasm] + 2 ferricytochrome c [mitochondrion] -> 2 ferrocytochrome c [mitochondrion] + pyruvate [cytoplasm]
   Genes: (DLD1 and CYC7) or (DLD1 and CYC1) or (CYC7 and DLD3) or (DLD3 and CYC1)
   Note: MetaNetX ID curated (PR #220)

10. pyruvate carboxylase, EC 6.4.1.1
   ATP + bicarbonate + pyruvate -> ADP + H+ + oxaloacetate + phosphate  (cytoplasm)
   Genes: PYC2 or PYC1

11. hydroxyacylglutathione hydrolase, EC 3.1.2.6
   (R)-S-lactoylglutathione + H2O -> (R)-lactate + glutathione + H+  (cytoplasm)
   Genes: GLO2

12. (R)-lactate hydro-lyase, EC 4.2.1.130
   (R)-lactate + H+ <-> H2O + methylglyoxal  (cytoplasm)
   Genes: HSP31 or SNO4 or HSP33 or HSP32
   Note: added after new annotation (PR #142)

13. L-lactaldehyde:NADP+ 1-oxidoreductase, EC 1.1.1.-, 1.1.1.21, 1.1.1.265, 1.1.1.283
   H+ + methylglyoxal + NADPH -> (S)-lactaldehyde + NADP(+)  (cytoplasm)
   Genes: GRE3 or GRE2
   Evidence: PMID 12722185

14. lactaldehyde dehydrogenase
   (S)-lactaldehyde + H2O + NAD -> (S)-lactate + 2 H+ + NADH  (cytoplasm)
   Genes: GRE2
   Evidence: PMID 3908097

15. lactoylglutathione lyase, EC 4.4.1.5
   glutathione + methylglyoxal -> (R)-S-lactoylglutathione  (cytoplasm)
   Genes: GLO1

Subsystem: Pyruvate metabolism